3-hydroxypropanoate/4-hydroxybutanate cycle in Brevibacterium linens
Subsystem of Brevibacterium_linens_Metacyc (JunGeng/Microbiota-D3), a genome-scale metabolic model of Brevibacterium linens. It holds 8 reactions and 18 genes.

reaction | equation | compartment | EC | gene rule | PMID
ACETYL-COA-ACETYLTRANSFER-RXN: acetyl-CoA C-acetyltransferase;acetoacetyl-CoA thiolase;acetyl-CoA acetyltransferase;acetoacetyl-CoA beta-ketothiolase | 2 acetyl-CoA <-> acetoacetyl-CoA + coenzyme A | system | 2.3.1.9 | WP_062861562.1 | -
RXN-11662: (S)-3-hydroxybutyryl-CoA dehydrogenase;hydroxybutyryl-coA dehydrogenase;(S)-3-hydroxybutanoyl-CoA dehydrogeanse | NAD+ + (S)-3-hydroxybutanoyl-CoA <-> acetoacetyl-CoA + NADH + H+ | system | 1.1.1.35 | WP_039211566.1 or WP_062861648.1 | -
RXN-9092: 4-hydroxybutyryl-CoA synthetase | 4-hydroxybutanoate + ATP + coenzyme A -> 4-hydroxybutanoyl-CoA + AMP + diphosphate | system | 6.2.1.40 | WP_062860406.1 or WP_062861865.1 | -
RXN-8974: malonic semialdehyde reductase;malonate semialdehyde reductase;3-hydroxypropionate:NADP+ oxidoreductase | 3-oxopropanoate + NADPH + H+ -> 3-hydroxypropanoate + NADP+ | system | 1.1.1.298 | WP_039210745.1 or WP_062861590.1 or WP_062862365.1 | -
RXN0-5055: acetyl-CoA carboxyltransferase;acetyl-CoA carboxylase;acetyl-CoA carboxytransferase;acetyl/propionyl-coa carboxylase alpha chain;Biotin carboxylase;acetyl CoA carboxytransferase | acetyl-CoA + a [BCCP dimer]-N6-carboxybiotinyl-L-lysine -> malonyl-CoA + a [BCCP dimer]-N6-biotinyl-L-lysine | system | 2.1.3.15 | WP_039207745.1 or WP_062862040.1 | -
RXN-11667: crotonyl-CoA hydratase;(S)-3-hydroxybutanoyl-CoA hydratase;crotonase;(S)-3-hydroxybutanoyl-CoA hydro-lyase (crotonoyl-CoA-forming);3-hydroxybutyryl-CoA dehydratase | (S)-3-hydroxybutanoyl-CoA <-> crotonyl-CoA + H2O | system | 4.2.1.150 | WP_039212617.1 or WP_062861261.1 or WP_062862606.1 or WP_062862705.1 | -
RXN-6383: 3-hydroxypropionyl-CoA dehydratase;D-specific acryloyl-CoA hydratase | 3-hydroxypropanoyl-CoA <-> acryloyl-CoA + H2O | system | 4.2.1.116 | WP_062860510.1 or WP_062860836.1 or WP_062862601.1 | -
PROPIONYL-COA-CARBOXY-RXN: propionyl-CoA carboxylase;propionyl CoA carboxylase | ATP + hydrogencarbonate + propanoyl-CoA <-> ADP + (S)-methylmalonyl-CoA + H+ + phosphate | system | 6.4.1.3 | WP_062861217.1 | -